Path2Models BMID000000142476: Tropane, piperidine and pyridine alkaloid biosynthesis
Organism: Myxococcus stipitatus (strain DSM 14675 / JCM 12634 / Mx s8)
2 reactions and 5 genes.
The model assigns no subsystems; reactions are grouped by the KEGG pathway of their KEGG reaction, so a group may be only a fragment of its pathway. Arrows are two-way because the pipeline did not curate directions.

1. L-Phenylalanine:2-oxoglutarate aminotransferase (MNXR32168_i), EC 2.6.1.1, 2.6.1.24, 2.6.1.42, 2.6.1.5, 2.6.1.57, 2.6.1.58, 2.6.1.60, 2.6.1.7, 2.6.1.9
   2-oxoglutarate + L-phenylalanine <-> keto-phenylpyruvate + L-glutamate  (intracellular)
   Genes: MYSTI_01815 or MYSTI_03722 or MYSTI_03888 or MYSTI_00520 or MYSTI_04546

2. L-phenylalanine:pyruvate aminotransferase (MNXR8072_i), EC 2.6.1.58
   pyruvate + L-phenylalanine <-> keto-phenylpyruvate + L-alanine zwitterion  (intracellular)
   Genes: MYSTI_00520 or MYSTI_01815 or MYSTI_03722 or MYSTI_03888 or MYSTI_04546